One subsystem of Path2Models BMID000000142199, a genome-scale metabolic model of Enterococcus faecalis D32: 8 reactions and 7 genes.
The model assigns no subsystems; reactions are grouped by the KEGG pathway of their KEGG reaction, so a group may be only a fragment of its pathway. Arrows are two-way because the pipeline did not curate directions.

reaction | equation | compartment | EC | gene rule | PMID
4-(2-carboxyphenyl)-4-oxobutanoyl-CoA dehydratase (cyclizing) | H2O + 1,4-dihydroxy-2-naphthoyl-CoA(4-) <=> H(+) + 4-(2'-carboxyphenyl)-4-oxobutyryl-CoA | intracellular | 4.1.3.36 | EFD32_0376 | -
O-Succinylbenzoate:CoA ligase (AMP-forming) | diphosphate(3-) + AMP + 4-(2'-carboxyphenyl)-4-oxobutyryl-CoA <=> CoA + 2-succinatobenzoate + ATP | intracellular | 6.2.1.26 | EFD32_0377 | -
(1R,6R)-6-hydroxy-2-succinylcyclohexa-2,4-diene-1-carboxylate hydrolyase (2-succinylbenzoate-forming) | 2-succinatobenzoate + H2O <=> (1R,6R)-2-(3-carboxylatopropanoyl)-6-hydroxycyclohexa-2,4-diene-1-carboxylate | intracellular | 4.2.1.113 | EFD32_0381 | -
2-succinyl-6-hydroxy-2,4-cyclohexadiene-1-carboxylate synthase | (1R,6R)-2-(3-carboxylatopropanoyl)-6-hydroxycyclohexa-2,4-diene-1-carboxylate + pyruvate <=> 2-succinyl-5-enolpyruvyl-6-hydroxy-3-cyclohexene-1-carboxylate | intracellular | 4.2.99.20 | EFD32_0380 | -
2-succinyl-5-enolpyruvyl-6-hydroxy-3-cyclohexene-1-carboxylate synthase | H(+) + 2-oxoglutarate + isochorismate(2-) <=> CO(2) + 2-succinyl-5-enolpyruvyl-6-hydroxy-3-cyclohexene-1-carboxylate | intracellular | 2.2.1.9 | EFD32_0379 | -
all-trans-polyprenyl diphosphate:1,4-dihydroxy-2-naphthoate polyprenyltransferase | 1,4-dihydroxy-2-naphthoate + all-trans-Octaprenyl diphosphate <=> diphosphate(3-) + CO(2) + 2-Demethylmenaquinone | intracellular | 2.5.1.74 | EFD32_1712 | -
R06858 | 1,4-dihydroxy-2-naphthoate + Phytyl diphosphate <=> diphosphate(3-) + CO(2) + demethylphylloquinone | intracellular | 2.5.1.- | EFD32_1712 | -
chorismate hydroxymutase | chorismate(2-) <=> isochorismate(2-) | intracellular | 5.4.4.2, 5.4.99.6 | EFD32_0378 | -

Genes: EFD32_0380, EFD32_0376, EFD32_0377, EFD32_0381, EFD32_0379, EFD32_0378, EFD32_1712

Subsystem: Ubiquinone and other terpenoid-quinone biosynthesis